AGORA2 Streptococcus pneumoniae SPN072838: Propanoate metabolism
Organism: Streptococcus pneumoniae SPN072838
3 reactions and 3 genes.

reaction | equation | compartment | EC | gene rule | PMID
2-Oxobutanoate formate lyase | 2-Oxobutanoate + Coenzyme A => Formate + Propanoyl-CoA | cytosol | 2.3.1.54 | SPN072838_RS04570 | -
Phosphate acetyltransferase | hydrogenphosphate + Propanoyl-CoA => Coenzyme A + Propanoyl phosphate | cytosol | 2.3.1.8 | SPN072838_RS08285 | -
Propionate kinase | ADP + Propanoyl phosphate <=> ATP + Propionate | cytosol | 2.7.2.1 | SPN072838_RS00685 | -